Valine Biosynthesis (PW405458)

Organism: Pseudomonas alcaliphila 34
Category: Metabolic
Propagated by homology from PW000812

Description
The pathway of valine biosynthesis starts with pyruvic acid interacting with a hydrogen ion through a acetolactate synthase / acetohydroxybutanoate synthase or a acetohydroxybutanoate synthase / acetolactate synthase resulting in the release of carbon dioxide and (S)-2-acetolactate. The latter compound then interacts with a hydrogen ion through an NADPH driven acetohydroxy acid isomeroreductase resulting in the release of a NADP and an (R) 2,3-dihydroxy-3-methylvalerate. The latter compound is then dehydrated by a dihydroxy acid dehydratase resulting in the release of water and isovaleric acid. Isovaleric acid interacts with an L-glutamic acid through a Valine Transaminase resulting in a oxoglutaric acid and an L-valine. L-valine is then transported into the periplasmic space through a L-valine efflux transporter.